AGORA 1.03 Helicobacter pullorum MIT 98-5489: ROS detoxification
Organism: Helicobacter pullorum MIT 98-5489
3 reactions and 6 genes.

- 2 proton + 2 superoxide => Hydrogen peroxide + O2 in the cytosol. Superoxide Dismutase (EC 1.15.1.1), encoded by 537972.5.peg.1289 or 537972.5.peg.1853.
- Hydrogen peroxide + Reduced thioredoxin => 2 Water + Oxidized thioredoxin in the cytosol. hydrogen peroxide reductase (thioredoxin) (EC 1.11.1.15, 1.11.1.16), encoded by 537972.5.peg.817 or 537972.5.peg.871.
- 2 Hydrogen peroxide => 2 Water + O2 in the cytosol. Hydrogen-Peroxide:Hydrogen-Peroxide Oxidoreductase Ec:1.11.1.6, encoded by 537972.5.peg.1066 or 537972.5.peg.1169.

Genes: 537972.5.peg.1289, 537972.5.peg.1853, 537972.5.peg.817, 537972.5.peg.871, 537972.5.peg.1066, 537972.5.peg.1169